# Cardiolipin Biosynthesis CL(10:0/14:1(11Z)/22:1(11Z)/26:1(9Z)) (SMP0003688, PW004486)

Organism: Saccharomyces cerevisiae
Category: Metabolite Pathway / Metabolic

## Summary
The biosynthesis of cardiolipin (CL) begins in the endoplasmic reticulum. Glycerone phosphate interacts with an NADPH resulting in the release of NADP and glycerol 3-phosphate. Glycerol 3-phosphate reacts with glycerol-3-phosphate O-acyltransferase resulting in the release of 1-acyl-sn-glycerol 3-phosphate (lysophosphatidic acid or LysoPA). The resulting compound reacts with an acyl-CoA via lysophosphatidate acyltransferase, resulting in the release of a phosphatidic acid (PA or 1,2-diacyl-sn-glycerol 3-phosphate). Phosphatidic acid is transported to the mitochondrial outer membrane. Once in, it gets transported into the mitochondrial inner membrane. The phosphatidic acid reacts with cytidine triphosphate through a phosphatidate cytidyltransferase resulting in the release of a CDP-diacylglycerol (CDP-DG). The resulting compound reacts with a glycerol 3-phosphate through a CDP-diacylglycerol-glycerol-3-phosphate 3-phosphatidyltransferase resulting in the release of cytidine monophosphate and phosphatidylglycerophosphate (PGP). PGP reacts with phosphatidylglycerophosphatase GEP4 resulting in the release of phosphatidylglycerol (PG). PG reacts with a CDP-DG through a cardiolipin synthase resulting in the release of CL and cytidine monophosphate. Cardiolipin remodelling begins with the removal of an acyl chain to form 1-monolysocardiolipin (1-MLCL) via the lipase Cld1p. This is followed by the enzyme Taz1p transferring an acyl chain from a phospholipid (e.g. phosphatidylcholine) to reform cardiolipin.

## Steps
1. Hydrogen Ion + Glycerone phosphate + NADPH => NADP + Glycerol 3-phosphate
2. (2E)-Hexadecenoyl-CoA + Glycerol 3-phosphate => Coenzyme A + 1-palmitoylglycerol 3-phosphate; enzyme: Glycerol-3-phosphate O-acyltransferase (GPT2, SCT1)
3. Palmityl-CoA + 1-palmitoylglycerol 3-phosphate => Coenzyme A + PA(10:0/14:1(11Z)); enzyme: oleoyl-CoA: lysophosphatidate acyltransferase (LOA1, ALE1, TGL4, SLC1, TGL5)
4. Transport: PA(10:0/14:1(11Z)) [Endoplasmic Reticulum] => PA(10:0/14:1(11Z)) [Mitochondrial Outer Membrane]; transporter: ERMES COMPLEX (MMM1, MDM12, MDM10, MDM34)
5. Transport: PA(10:0/14:1(11Z)) [Mitochondrial Outer Membrane] => PA(10:0/14:1(11Z)) [Inner Membrane]; transporter: Ups1/Mdm35p heterodimer (UPS1, MDM35)
6. Cytidine triphosphate + Hydrogen Ion + PA(10:0/14:1(11Z)) => CDP-DG(10:0/14:1(11Z)) + Pyrophosphate; enzyme: Phosphatidate cytidylyltransferase (CDS1, TAM41); EC 2.7.7.41
7. CDP-DG(10:0/14:1(11Z)) + Glycerol 3-phosphate => Cytidine monophosphate + PGP(16:0/16:0) + Hydrogen Ion; enzyme: CDP-diacylglycerol--glycerol-3-phosphate 3-phosphatidyltransferase (PGS1); EC 2.7.8.5
8. Water + PGP(16:0/16:0) => PG(16:0/16:0) + Phosphate; enzyme: Phosphatidylglycerophosphatase GEP4, mitochondrial (GEP4); EC 3.1.3.27
9. PG(16:0/16:0) + CDP-DG(16:0/16:0) => Cytidine monophosphate + CL(10:0/14:1(11Z)/22:1(11Z)/26:1(9Z)) + Hydrogen Ion; enzyme: Cardiolipin synthase (CMP-forming) (CRD1); EC 2.7.8.41
10. CL(10:0/14:1(11Z)/22:1(11Z)/26:1(9Z)) => CL(10:0/14:1(11Z)/22:1(11Z)/26:1(9Z)) (the change is not specified)
11. CL(10:0/14:1(11Z)/22:1(11Z)/26:1(9Z)) => 1-MLCL(0:0/16:0/16:0/16:0); enzyme: lipase Cldp1 (CENPK1137D_3078)
12. 1-MLCL(0:0/16:0/16:0/16:0) => 2-MLCL(16:0/16:0/16:0/0:0)
13. 2-MLCL(16:0/16:0/16:0/0:0) => 2-MLCL(16:0/16:0/16:0/0:0) (the change is not specified)
14. 2-MLCL(16:0/16:0/16:0/0:0) => CL(10:0/14:1(11Z)/22:1(11Z)/26:1(9Z)); enzyme: transacylase Taz1p (CENPK1137D_1833)

## Proteins
Glycerol-3-phosphate O-acyltransferase 2 (GPT2, P36148); Glycerol-3-phosphate O-acyltransferase 1 (SCT1, P32784); acyl-CoA:lyso-phospholipid acyltransferase (ALE1, Q08548); Probable 1-acyl-sn-glycerol-3-phosphate acyltransferase (SLC1, P33333); Lipase 4 (TGL4, P36165); Lysophosphatidic acid:oleoyl-CoA acyltransferase 1 (LOA1, Q06508); Lipase 5 (TGL5, Q12043); CDP-diacylglycerol--glycerol-3-phosphate 3-phosphatidyltransferase (PGS1, P25578); Phosphatidate cytidylyltransferase, mitochondrial (TAM41, P53230); Phosphatidylglycerophosphatase GEP4, mitochondrial (GEP4, P38812); Protein UPS1, mitochondrial (UPS1, Q05776); Mitochondrial distribution and morphology protein 34 (MDM34, P53083); Phosphatidate cytidylyltransferase (CDS1, P38221); Mitochondrial distribution and morphology protein 35 (MDM35, O60200); Maintenance of mitochondrial morphology protein 1 (MMM1, P41800); Mitochondrial distribution and morphology protein 10 (MDM10, P18409); Mitochondrial distribution and morphology protein 12 (MDM12, Q92328); Cardiolipin synthase (CMP-forming) (CRD1, Q07560); lipase Cldp1 (CENPK1137D_3078, N1P9W4); transacylase Taz1p (CENPK1137D_1833, N1NWI7)

## Metabolites
(2E)-Hexadecenoyl-CoA; 1-MLCL(0:0/16:0/16:0/16:0); 1-palmitoylglycerol 3-phosphate; 2-MLCL(16:0/16:0/16:0/0:0); CDP-DG(10:0/14:1(11Z)); CDP-DG(16:0/16:0); CL(10:0/14:1(11Z)/22:1(11Z)/26:1(9Z)); Coenzyme A; Cytidine monophosphate; Cytidine triphosphate; Glycerol 3-phosphate; Glycerone phosphate; Hydrogen Ion; NADP; NADPH; PA(10:0/14:1(11Z)); PG(16:0/16:0); PGP(16:0/16:0); Palmityl-CoA; Phosphate; Pyrophosphate; Water

## References
PMID 8196651, PMID 7961476, PMID 15210723, PMID 7476212, PMID 8789261, PMID 9169874, PMID 11544256, PMID 8196765, PMID 24374639, PMID 7608137, PMID 1332308, PMID 8972579, PMID 8203164